One subsystem of Eremothecium_SEED_model (BioSystemsUM/merlinv4_paper), a genome-scale metabolic model of an organism or community that the file does not name: 29 reactions and 39 genes.
The model file names no subsystems; reactions are grouped by the subsystem or pathway that their identifiers have in BiGG, VMH, KEGG or MetaCyc, so a group may be only a fragment of its pathway.

1. Creatinine iminohydrolase, EC 3.5.4.1, 3.5.4.21
   H2O + H+ + Creatinine <-> NH3 + N-Methylhydantoin  (cytosol_0)
   Genes: genemark_Scaffold_98-abinit-gene-0.37-mRNA-1 or maker_Scaffold_779-snap-gene-0.84-mRNA-1

2. 1-Pyrroline-4-hydroxy-2-carboxylate aminohydrolase (decyclizing), EC 3.5.4.22
   NH3 + 2,5-Dioxopentanoate -> H2O + H+ + 1-Pyrroline-4-hydroxy-2-carboxylate  (cytosol_0)
   Genes: genemark_Scaffold_440-abinit-gene-0.3-mRNA-1 or snap_masked_Scaffold_118-abinit-gene-0.57-mRNA-1

3. gamma-glutamyl-gamma aminobutyric acid dehydrogenase, EC 1.2.1.-
   H2O + NADP + gamma-glutamyl-gamma-butyraldehyde -> NADPH + 2 H+ + gamma-Glutamyl-GABA  (cytosol_0)
   Genes: maker_Scaffold_155-augustus-gene-0.67-mRNA-1

4. D-Proline:oxygen oxidoreductase (deaminating), EC 1.4.3.3
   O2 + D-Proline -> H2O2 + H+ + 1-Pyrroline-2-carboxylate  (cytosol_0)
   Genes: maker_Scaffold_1512-augustus-gene-0.87-mRNA-1

5. 4-Guanidinobutanamide amidohydrolase, EC 3.5.1.4
   H2O + 4-Guanidinobutanamide -> NH3 + 4-Guanidinobutanoate  (cytosol_0)
   Genes: genemark_Scaffold_68-abinit-gene-0.18-mRNA-1

6. 4-Guanidinobutanoate amidinohydrolase, EC 3.5.3.7
   H2O + 4-Guanidinobutanoate <-> Urea + GABA  (cytosol_0)
   Genes: maker_Scaffold_1392-augustus-gene-0.20-mRNA-1

7. Urea:carbon-dioxide ligase (ADP-forming), EC 6.3.4.6
   ATP + Urea + H2CO3 -> ADP + Phosphate + H+ + Allophanate  (cytosol_0)
   Genes: augustus_masked_Scaffold_805-abinit-gene-0.15-mRNA-1

8. Urea-1-carboxylate amidohydrolase, EC 3.5.1.54
   H2O + 3 H+ + Allophanate -> 2 CO2 + 2 NH3  (cytosol_0)
   Genes: maker_Scaffold_1936-snap-gene-0.30-mRNA-1 or maker_Scaffold_1936-snap-gene-0.28-mRNA-1

9. L Arginine 4 aminobutanoate amidinotransferase, EC 2.1.4.1
   L-Arginine + GABA <-> Ornithine + 4-Guanidinobutanoate  (cytosol_0)
   Genes: maker_Scaffold_1313-snap-gene-0.84-mRNA-1 or genemark_Scaffold_185-abinit-gene-0.3-mRNA-1 or maker_Scaffold_528-snap-gene-0.61-mRNA-1

10. N2-Acetyl-L-ornithine:L-glutamate N-acetyltransferase, EC 2.3.1.35
   L-Glutamate + N-Acetylornithine <-> Ornithine + N-Acetyl-L-glutamate  (cytosol_0)
   Genes: genemark_Scaffold_1033-abinit-gene-0.25-mRNA-1 or maker_Scaffold_33-augustus-gene-0.114-mRNA-1

11. L ornithine carboxy lyase putrescine forming, EC 4.1.1.17
   Ornithine + H+ -> CO2 + Putrescine  (cytosol_0)
   Genes: maker_Scaffold_196-augustus-gene-0.105-mRNA-1 or maker_Scaffold_688-augustus-gene-0.102-mRNA-1

12. L-Ornithine:2-oxo-acid aminotransferase, EC 2.6.1.13
   2-Oxoglutarate + Ornithine <-> L-Glutamate + L-Glutamate5-semialdehyde  (cytosol_0)
   Genes: maker_Scaffold_1409-augustus-gene-0.42-mRNA-1

13. ATP:L-glutamate 5-phosphotransferase, EC 2.7.2.11
   ATP + L-Glutamate <-> ADP + L-Glutamyl 5-phosphate  (cytosol_0)
   Genes: genemark_Scaffold_134-abinit-gene-0.47-mRNA-1

14. L glutamate 5 semialdehyde NADP plus 5 oxidoreductase phosphorylating, EC 1.2.1.41
   NADPH + H+ + L-Glutamyl 5-phosphate -> NADP + Phosphate + L-Glutamate5-semialdehyde  (cytosol_0)
   Genes: maker_Scaffold_239-augustus-gene-0.28-mRNA-1

15. L-glutamate 5-semialdehyde dehydratase (spontaneous)
   L-Glutamate5-semialdehyde -> H2O + H+ + 1-Pyrroline-5-carboxylate  (cytosol_0)
   Genes: unknown gene

16. L-Proline:NADP+ 5-oxidoreductase, EC 1.5.1.2
   NADP + L-Proline <-> NADPH + 2 H+ + 1-Pyrroline-5-carboxylate  (cytosol_0)
   Genes: maker_Scaffold_1550-augustus-gene-0.38-mRNA-1 or maker_Scaffold_520-augustus-gene-0.189-mRNA-1

17. L-Proline:NAD+ 5-oxidoreductase, EC 1.5.1.2
   NAD + L-Proline <-> NADH + 2 H+ + 1-Pyrroline-5-carboxylate  (cytosol_0)
   Genes: maker_Scaffold_520-augustus-gene-0.189-mRNA-1 or maker_Scaffold_1550-augustus-gene-0.38-mRNA-1

18. L-Glutamate 5-semialdehyde:NAD+ oxidoreductase, EC 1.2.1.88, 1.5.1.12
   H2O + NAD + L-Glutamate5-semialdehyde -> NADH + L-Glutamate + 2 H+  (cytosol_0)
   Genes: maker_Scaffold_1946-augustus-gene-0.22-mRNA-1

19. Acetyl-CoA:L-glutamate N-acetyltransferase, EC 2.3.1.1
   Acetyl-CoA + L-Glutamate -> CoA + H+ + N-Acetyl-L-glutamate  (cytosol_0)
   Genes: genemark_Scaffold_1033-abinit-gene-0.25-mRNA-1 or maker_Scaffold_33-augustus-gene-0.114-mRNA-1

20. Carbamoyl-phosphate:L-ornithine carbamoyltransferase, EC 2.1.3.3
   Ornithine + Carbamoylphosphate -> Phosphate + H+ + Citrulline  (cytosol_0)
   Genes: maker_Scaffold_93-augustus-gene-0.49-mRNA-1 or maker_Scaffold_662-augustus-gene-0.117-mRNA-1

21. L arginine carboxy lyase agmatine forming, EC 4.1.1.19
   L-Arginine + H+ -> CO2 + Agmatine  (cytosol_0)
   Genes: augustus_masked_Scaffold_522-abinit-gene-0.1-mRNA-1 or maker_Scaffold_196-augustus-gene-0.105-mRNA-1

22. Agmatine iminohydrolase, EC 3.5.3.12
   H2O + Agmatine -> NH3 + N-Carbamoylputrescine  (cytosol_0)
   Genes: maker_Scaffold_717-augustus-gene-0.93-mRNA-1 or maker_Scaffold_132-augustus-gene-0.45-mRNA-1

23. carbamoyl-phosphate:N2-acetyl-L-ornithine carbamoyltransferase, EC 2.1.3.9
   Carbamoylphosphate + N-Acetylornithine -> Phosphate + H+ + N-Acetyl-L-citrulline  (cytosol_0)
   Genes: maker_Scaffold_1137-augustus-gene-0.114-mRNA-1

24. cis-4-Hydroxy-D-proline:oxygen oxidoreductase (deaminating), EC 1.4.3.3
   O2 + cis-4-Hydroxy-D-proline -> H2O2 + H+ + 1-Pyrroline-4-hydroxy-2-carboxylate  (cytosol_0)
   Genes: maker_Scaffold_1512-augustus-gene-0.87-mRNA-1

25. 4-Aminobutyraldehyde:NAD+ oxidoreductase, EC 1.2.1.3
   H2O + NADP + 4-Aminobutanal -> NADPH + 2 H+ + GABA  (cytosol_0)
   Genes: maker_Scaffold_792-augustus-gene-0.29-mRNA-1 or genemark_Scaffold_1312-abinit-gene-0.9-mRNA-1 or maker_Scaffold_369-snap-gene-0.129-mRNA-1 or maker_Scaffold_505-augustus-gene-0.85-mRNA-1 or maker_Scaffold_609-augustus-gene-0.65-mRNA-1 or maker_Scaffold_920-augustus-gene-0.47-mRNA-1

26. L-Proline,2-oxoglutarate:oxygen oxidoreductase (4-hydroxylating), EC 1.14.11.2, 1.14.11.57
   O2 + 2-Oxoglutarate + L-Proline -> CO2 + Succinate + trans-4-Hydroxy-L-proline  (cytosol_0)
   Genes: maker_Scaffold_1323-snap-gene-0.54-mRNA-1 or genemark_Scaffold_1323-abinit-gene-0.14-mRNA-1

27. 4-aminobutanal:NAD+ 1-oxidoreductase, EC 1.2.1.-, 1.2.1.19, 1.2.1.3
   H2O + NAD + 4-Aminobutanal -> NADH + 2 H+ + GABA  (cytosol_0)
   Genes: (maker_Scaffold_792-augustus-gene-0.29-mRNA-1 or genemark_Scaffold_1312-abinit-gene-0.9-mRNA-1 or maker_Scaffold_505-augustus-gene-0.85-mRNA-1 or maker_Scaffold_369-snap-gene-0.129-mRNA-1 or maker_Scaffold_920-augustus-gene-0.47-mRNA-1 or maker_Scaffold_609-augustus-gene-0.65-mRNA-1) or maker_Scaffold_155-augustus-gene-0.67-mRNA-1

28. rxn05126, EC 1.2.1.-
   H2O + NAD + gamma-glutamyl-gamma-butyraldehyde -> NADH + 2 H+ + gamma-Glutamyl-GABA  (cytosol_0)
   Genes: maker_Scaffold_155-augustus-gene-0.67-mRNA-1

29. N acetyl L glutamate 5 semialdehyde NADP plus 5 oxidoreductase phosphrylating, EC 1.2.1.38
   NADPH + H+ + n-acetylglutamyl-phosphate -> NADP + Phosphate + 2-Acetamido-5-oxopentanoate  (cytosol_0)
   Genes: maker_Scaffold_546-augustus-gene-0.13-mRNA-1

Subsystem: Arginine and proline metabolism